SRR9205872.asm1 (Gibbons-Lab/2021_microbiome_course_data): Stickland Reaction
Organism: an organism or community that the file does not name
3 reactions and 2 genes.
The model file names no subsystems; reactions are grouped by the subsystem or pathway that their identifiers have in BiGG, VMH, KEGG or MetaCyc, so a group may be only a fragment of its pathway.

- (S)-3-Methyl-2-oxopentanoate + L-Glutamate <=> 2-Oxoglutarate + L-Isoleucine in the cytosol. Branched-chain-amino-acid transaminase, encoded by k141_353_18.
- (S)-3-Methyl-2-oxopentanoate + CoA + 4 H+ + NAD+ => CO2 + 2-methylbutanoyl-CoA + NADH in the cytosol. OIVD2E, no gene assigned.
- 3-Methyl-2-oxobutanoate + CoA + Oxidized ferredoxin => CO2 + Reduced ferredoxin + H+ + Isobutyryl-CoA in the cytosol. VOR2bE, encoded by k141_281_11.

Genes: k141_353_18, k141_281_11